One subsystem of m9-EX_glc__D_e:10.0-EX_met__L_e:8.33Context_Model (extrevaro/e-merlin), a genome-scale metabolic model of Escherichia coli str. K-12 substr. MG1655: 44 reactions and 43 genes.
The model file names no subsystems; reactions are grouped by the subsystem or pathway that their identifiers have in BiGG, VMH, KEGG or MetaCyc, so a group may be only a fragment of its pathway.

reaction | equation | compartment | EC | gene rule | PMID
Enterobacterial common antigen transferase (flippase, cytoplasm to periplasm) | Undecaprenyl-diphospho N-acetylglucosamine-N-acetylmannosaminuronate-N-acetamido-4,6-dideoxy-D-galactose [cytosol] -> Undecaprenyl-diphospho N-acetylglucosamine-N-acetylmannosaminuronate-N-acetamido-4,6-dideoxy-D-galactose [periplasm] | several | - | wzxE [b3792] | -
3-deoxy -D-manno-octulosonic -acid 8-phosphate synthase | D-Arabinose 5-phosphate + H2O + Phosphoenolpyruvate -> Phosphate + 3-Deoxy-D-manno-octulosonate 8-phosphate | cytosol | 2.5.1.55 | kdsA [b1215] | -
3-deoxy-manno-octulosonate-8-phosphatase | H2O + 3-Deoxy-D-manno-octulosonate 8-phosphate -> Phosphate + 3-Deoxy-D-manno-2-octulosonate | cytosol | 3.1.3.45 | kdsC [b3198] | -
3-deoxy-manno-octulosonate cytidylyltransferase | CTP C9H12N3O14P3 + 3-Deoxy-D-manno-2-octulosonate -> CMP-3-deoxy-D-manno-octulosonate + Diphosphate | cytosol | 2.7.7.38 | kdsB [b0918] | -
3-deoxy-D-manno-octulosonic acid transferase | CMP-3-deoxy-D-manno-octulosonate + 2,3,2'3'-Tetrakis(beta-hydroxymyristoyl)-D-glucosaminyl-1,6-beta-D-glucosamine 1,4'-bisphosphate -> CMP C9H12N3O8P + H+ + KDO-lipid IV(A) | cytosol | 2.4.99.12 | waaA [b3633] | -
3-deoxy-D-manno-octulosonic acid transferase | CMP-3-deoxy-D-manno-octulosonate + KDO-lipid IV(A) -> CMP C9H12N3O8P + H+ + KDO(2)-lipid IV(A) | cytosol | 2.4.99.13 | waaA [b3633] | -
Endotoxin Synthesis (lauroyl transferase) | Dodecanoyl-ACP (n-C12:0ACP) + KDO(2)-lipid IV(A) -> Acyl carrier protein + KDO(2)-lipid IV(A) with laurate | cytosol | 2.3.1.241 | lpxL [b1054] | -
UDP-N-acetylglucosamine acyltransferase | (R)-3-Hydroxytetradecanoyl-[acyl-carrier protein] + UDP-N-acetyl-D-glucosamine <-> Acyl carrier protein + UDP-3-O-(3-hydroxytetradecanoyl)-N-acetylglucosamine | cytosol | 2.3.1.129 | lpxA [b0181] and acpP [b1094] | -
UDP-3-O-acetylglucosamine deacetylase | H2O + UDP-3-O-(3-hydroxytetradecanoyl)-N-acetylglucosamine -> Acetate + UDP-3-O-(3-hydroxytetradecanoyl)-D-glucosamine | cytosol | 3.5.1.108 | lpxC [b0096] | -
UDP-3-O-(3-hydroxymyristoyl)glucosamine acyltransferase | (R)-3-Hydroxytetradecanoyl-[acyl-carrier protein] + UDP-3-O-(3-hydroxytetradecanoyl)-D-glucosamine -> Acyl carrier protein + H+ + UDP-2,3-bis(3-hydroxytetradecanoyl)glucosamine | cytosol | 2.3.1.191 | lpxD [b0179] | -
Lipid A disaccaride synthase | 2,3-Bis(3-hydroxytetradecanoyl)-beta-D-glucosaminyl 1-phosphate + UDP-2,3-bis(3-hydroxytetradecanoyl)glucosamine -> Lipid A Disaccharide + H+ + UDP C9H11N2O12P2 | cytosol | 2.4.1.182 | lpxB [b0182] | -
Tetraacyldisaccharide 4'kinase | ATP C10H12N5O13P3 + Lipid A Disaccharide -> ADP C10H12N5O10P2 + 2,3,2'3'-Tetrakis(beta-hydroxymyristoyl)-D-glucosaminyl-1,6-beta-D-glucosamine 1,4'-bisphosphate + H+ | cytosol | 2.7.1.130 | lpxK [b0915] | -
UDP-sugar hydrolase | H2O + UDP-2,3-bis(3-hydroxytetradecanoyl)glucosamine -> 2,3-Bis(3-hydroxytetradecanoyl)-beta-D-glucosaminyl 1-phosphate + 2 H+ + UMP C9H11N2O9P | cytosol | 3.6.1.54 | lpxH [b0524] | -
Endotoxin Synthesis (myristoyl transferase) | Myristoyl-ACP (n-C14:0ACP) + KDO(2)-lipid IV(A) with laurate -> Acyl carrier protein + KDO(2)-lipid (A) | cytosol | 2.3.1.243 | lpxM [b1855] | -
Heptosyltransferase I (LPS core synthesis) | ADP-L-glycero-D-manno-heptose + KDO(2)-lipid (A) -> ADP C10H12N5O10P2 + H+ + Heptosyl-kdo2-lipidA | cytosol | 2.4 | waaC [b3621] | -
Heptosyltransferase II (LPS core synthesis) | ADP-L-glycero-D-manno-heptose + Heptosyl-kdo2-lipidA -> ADP C10H12N5O10P2 + H+ + Heptosyl-heptosyl-kdo2-lipidA | cytosol | 2 | waaF [b3620] | -
LPS heptose kinase I (LPS core synthesis) | ATP C10H12N5O13P3 + Heptosyl-heptosyl-kdo2-lipidA -> ADP C10H12N5O10P2 + H+ + Phospho-heptosyl-heptosyl-kdo2-lipidA | cytosol | - | waaP [b3630] | -
Heptosyltransferase III (LPS core synthesis) | ADP-L-glycero-D-manno-heptose + Phospho-heptosyl-heptosyl-kdo2-lipidA -> ADP C10H12N5O10P2 + H+ + Heptosyl-phospho-heptosyl-heptosyl-kdo2-lipidA | cytosol | - | waaQ [b3632] | -
LPS heptose kinase II (LPS core synthesis) | ATP C10H12N5O13P3 + Heptosyl-phospho-heptosyl-heptosyl-kdo2-lipidA -> ADP C10H12N5O10P2 + H+ + Phospho-heptosyl-phospho-heptosyl-heptosyl-kdo2-lipidA | cytosol | - | waaY [b3625] | -
3-deoxy-D-manno-octulosonic acid transferase III (LPS core biosynthesis) | CMP-3-deoxy-D-manno-octulosonate + Phospho-heptosyl-phospho-heptosyl-heptosyl-kdo2-lipidA -> CMP C9H12N3O8P + H+ + Kdo-phospho-heptosyl-phospho-heptosyl-heptosyl-kdo2-lipidA | cytosol | - | waaZ [b3624] | -
Rhamnosyltransferase I (LPS core biosynthesis) | DTDP-L-rhamnose + Kdo-phospho-heptosyl-phospho-heptosyl-heptosyl-kdo2-lipidA -> DTDP C10H13N2O11P2 + H+ + Inner core oligosaccharide lipid A (E coli) | cytosol | - | waaS [b3629] | -
Glucosyltransferase I (LPS core synthesis) | Inner core oligosaccharide lipid A (E coli) + UDPglucose -> Glucosyl-inner core oligosaccharide lipid A + H+ + UDP C9H11N2O12P2 | cytosol | - | waaG [b3631] | -
Galactosyltransferase I (LPS core synthesis) | Glucosyl-inner core oligosaccharide lipid A + UDPglucose -> Galactosyl-glucosyl-inner core oligosaccharide lipid A + H+ + UDP C9H11N2O12P2 | cytosol | - | waaB [b3628] | -
Glucosyltransferase II (LPS core synthesis) | Galactosyl-glucosyl-inner core oligosaccharide lipid A + UDPglucose -> Glucosyl-galactosyl-glucosyl-inner core oligosaccharide lipid A + H+ + UDP C9H11N2O12P2 | cytosol | - | waaO [b3627] | -
Glucosyltransferase III (LPS core synthesis) | Glucosyl-galactosyl-glucosyl-inner core oligosaccharide lipid A + UDPglucose -> Glucosyl-glucosyl-galactosyl-glucosyl-inner core oligosaccharide lipid A + H+ + UDP C9H11N2O12P2 | cytosol | - | waaJ [b3626] | -
Heptosyltransferase IV (LPS core synthesis) | ADP-L-glycero-D-manno-heptose + Glucosyl-glucosyl-galactosyl-glucosyl-inner core oligosaccharide lipid A -> ADP C10H12N5O10P2 + Core oligosaccharide lipid A + H+ | cytosol | 2.4.1.56 | waaU [b3623] | -
Core oligosaccharide lipid A transport via ABC system (periplasm) | ATP C10H12N5O13P3 [cytosol] + Core oligosaccharide lipid A [cytosol] + H2O [cytosol] -> ADP C10H12N5O10P2 [cytosol] + H+ [cytosol] + Phosphate [cytosol] + Core oligosaccharide lipid A [periplasm] | several | - | msbA [b0914] | -
Core oligosaccharide lipid A transport via ABC system (periplasm to extracellular) | ATP C10H12N5O13P3 [cytosol] + H2O [cytosol] + Core oligosaccharide lipid A [periplasm] -> ADP C10H12N5O10P2 [cytosol] + H+ [cytosol] + Phosphate [cytosol] + Core oligosaccharide lipid A [extracellular space] | several | - | lptC [b3199] and lptA [b3200] and lptB [b3201] and lptF [b4261] and lptG [b4262] | -
Enterobacterial common antigen (x4) O-antigen ligase (periplasm) | Core oligosaccharide lipid A + (enterobacterial common antigen)x4 undecaprenyl-diphosphate -> H+ + (enterobacterial common antigen)x4 core oligosaccharide lipid A + Undecaprenyl diphosphate | periplasm | - | waaL [b3622] | -
O16 anitgen (x4) ligase (periplasm) | Core oligosaccharide lipid A + (O16 antigen)x4 undecaprenyl diphosphate -> H+ + (O16 antigen)x4 core oligosaccharide lipid A + Undecaprenyl diphosphate | periplasm | - | waaL [b3622] | -
Lipid A transport via ABC system (periplasm) | ATP C10H12N5O13P3 [cytosol] + KDO(2)-lipid (A) [cytosol] + H2O [cytosol] -> ADP C10H12N5O10P2 [cytosol] + H+ [cytosol] + Phosphate [cytosol] + KDO(2)-lipid (A) [periplasm] | several | - | msbA [b0914] | -
Lipid (cold) A transport via ABC system (periplasm) | ATP C10H12N5O13P3 [cytosol] + Cold adapted KDO(2)-lipid (A) [cytosol] + H2O [cytosol] -> ADP C10H12N5O10P2 [cytosol] + H+ [cytosol] + Phosphate [cytosol] + Cold adapted KDO(2)-lipid (A) [periplasm] | several | - | msbA [b0914] | -
Rhamanosyl-N-acetylglucosamyl-undecaprenyl diphosphate O-acetyltransferase (LPS O16 antigen biosynthesis) | Acetyl-CoA + Rhamanosyl-N-acetylglucosamyl-undecaprenyl diphosphate -> O-acetyl-rhamanosyl-N-acetylglucosamyl-undecaprenyl diphosphate + CoA | cytosol | - | wbbJ [b2033] | -
Glucosyltransferase I (LPS O16 antigen biosynthesis) | O-acetyl-rhamanosyl-N-acetylglucosamyl-undecaprenyl diphosphate + UDPglucose -> Glucosyl-O-acetyl-rhamanosyl-N-acetylglucosamyl-undecaprenyl diphosphate + H+ + UDP C9H11N2O12P2 | cytosol | - | wbbK [b2032] | -
Galactofuranosyltransferase (LPS O16 antigen biosynthesis) | Glucosyl-O-acetyl-rhamanosyl-N-acetylglucosamyl-undecaprenyl diphosphate + UDP-D-galacto-1,4-furanose -> Galactofuranosyl-glucosyl-O-acetyl-rhamanosyl-N-acetylglucosamyl-undecaprenyl diphosphate + H+ + UDP C9H11N2O12P2 | cytosol | - | wbbI [b2034] | -
O16 antigen (flippase, cytoplasm to periplasm) | O16 antigen undecaprenyl diphosphate [cytosol] -> O16 antigen undecaprenyl diphosphate [periplasm] | several | - | rfbX [b2037] | -
O16 antigen polymerase (periplasm) | 2 O16 antigen undecaprenyl diphosphate -> H+ + (O16 antigen)x2 undecaprenyl diphosphate + Undecaprenyl diphosphate | periplasm | - | wzzB [b2027] and wbbH [b2035] | -
O16 antigen polymerase (periplasm) | (O16 antigen)x2 undecaprenyl diphosphate + O16 antigen undecaprenyl diphosphate -> H+ + (O16 antigen)x3 undecaprenyl diphosphate + Undecaprenyl diphosphate | periplasm | - | wzzB [b2027] and wbbH [b2035] | -
O16 antigen polymerase (periplasm) | (O16 antigen)x3 undecaprenyl diphosphate + O16 antigen undecaprenyl diphosphate -> H+ + (O16 antigen)x4 undecaprenyl diphosphate + Undecaprenyl diphosphate | periplasm | - | wzzB [b2027] and wbbH [b2035] | -
Sedoheptulose 7-phosphate isomerase | Sedoheptulose 7-phosphate -> D-Glycero-D-manno-heptose 7-phosphate | cytosol | 5.3.1.28 | gmhA [b0222] | -
D-glycero-D-manno-heptose 7-phosphate kinase | ATP C10H12N5O13P3 + D-Glycero-D-manno-heptose 7-phosphate -> ADP C10H12N5O10P2 + D-Glycero-D-manno-heptose 1,7-bisphosphate + H+ | cytosol | - | hldE [b3052] | -
D-glycero-D-manno-heptose 1,7-bisphosphate phosphatase | D-Glycero-D-manno-heptose 1,7-bisphosphate + H2O -> D-Glycero-D-manno-heptose 1-phosphate + Phosphate | cytosol | - | gmhB [b0200] | -
D-glycero-D-manno-hepose 1-phosphate adenyltransferase | ATP C10H12N5O13P3 + D-Glycero-D-manno-heptose 1-phosphate + H+ -> ADP-D-glycero-D-manno-heptose + Diphosphate | cytosol | 2.7.7.70 | hldE [b3052] | -
ADP-D-glycero-D-manno-heptose epimerase | ADP-D-glycero-D-manno-heptose -> ADP-L-glycero-D-manno-heptose | cytosol | 5.1.3.20 | rfaD [b3619] | -

Genes: rfaD, msbA, lptC, lptA, lptB, lptF, lptG, lpxL, lpxM, waaL, wzxE, waaG, waaO, waaB, waaJ, hldE, waaP, gmhB, waaY, waaC, waaF, waaQ, waaU, kdsB, kdsC, kdsA, lpxB, waaA, waaZ, wzzB, wbbH, wbbJ, rfbX, wbbI, wbbK, gmhA, lpxK, lpxD, lpxA, acpP, lpxH, waaS, lpxC

Subsystem: Lipopolysaccharide Biosynthesis / Recycling